One subsystem of KBase model GCF_000195335.1, a genome-scale metabolic model of Marinithermus hydrothermalis DSM 14884: 11 reactions and 9 genes.
The model file names no subsystems; reactions are grouped by the subsystem or pathway that their identifiers have in BiGG, VMH, KEGG or MetaCyc, so a group may be only a fragment of its pathway.

1. (S)-malate:NAD+ oxidoreductase, EC 1.1.1.299, 1.1.1.37
   NAD + L-Malate ⇌ NADH + Oxaloacetate + H+  (cytosol)
   Genes: MARKY_RS06305

2. acetyl-CoA:oxaloacetate C-acetyltransferase (thioester-hydrolysing), EC 2.3.3.1, 2.3.3.16, 2.3.3.3
   H2O + Acetyl-CoA + Oxaloacetate → CoA + H+ + Citrate  (cytosol)
   Genes: MARKY_RS05360

3. citrate hydro-lyase (cis-aconitate-forming), EC 4.2.1.3, 4.2.1.4
   Citrate ⇌ H2O + cis-Aconitate  (cytosol)
   Genes: MARKY_RS05305

4. isocitrate hydro-lyase (cis-aconitate-forming), EC 4.2.1.3
   Isocitrate ⇌ H2O + cis-Aconitate  (cytosol)
   Genes: MARKY_RS05305

5. Succinate:CoA ligase (ADP-forming), EC 6.2.1.5
   ATP + CoA + Succinate ⇌ ADP + Phosphate + Succinyl-CoA  (cytosol)
   Genes: MARKY_RS06910 and MARKY_RS06905

6. succinyl-CoA:enzyme N6-(dihydrolipoyl)lysine S-succinyltransferase, EC 2.3.1.61
   Succinyl-CoA + Dihydrolipoamide ⇌ CoA + S-Succinyldihydrolipoamide  (cytosol)
   Genes: MARKY_RS09320

7. 3-Carboxy-1-hydroxypropyl-ThPP:lipoamde, EC 1.2.4.2
   Lipoamide + 3-Carboxy-1-hydroxypropyl-ThPP ⇌ TPP + S-Succinyldihydrolipoamide  (cytosol)
   Genes: MARKY_RS09315

8. 2-Oxoglutarate:Thiamin diphosphate 2-oxidoreductase(decarboxylating, EC 1.2.4.2
   2-Oxoglutarate + TPP + H+ → CO2 + 3-Carboxy-1-hydroxypropyl-ThPP  (cytosol)
   Genes: MARKY_RS09315

9. (S)-malate hydro-lyase (fumarate-forming), EC 4.2.1.2
   L-Malate ⇌ H2O + Fumarate  (cytosol)
   Genes: MARKY_RS07120

10. Isocitrate:NADP+ oxidoreductase (decarboxylating), EC 1.1.1.42
   NADP + Isocitrate ⇌ NADPH + H+ + Oxalosuccinate  (cytosol)
   Genes: MARKY_RS07235

11. oxalosuccinate carboxy-lyase (2-oxoglutarate-forming), EC 1.1.1.42, 4.1.1.-
   H+ + Oxalosuccinate → CO2 + 2-Oxoglutarate  (cytosol)
   Genes: MARKY_RS07235

Genes: MARKY_RS07235, MARKY_RS09315, MARKY_RS09320, MARKY_RS06305, MARKY_RS06910, MARKY_RS06905, MARKY_RS07120, MARKY_RS05305, MARKY_RS05360

Subsystem: Citrate cycle (TCA cycle)